One subsystem of bc1016 (lanl/metconsin), a genome-scale metabolic model of an organism or community that the file does not name: 3 reactions.
The model file names no subsystems; reactions are grouped by the subsystem or pathway that their identifiers have in BiGG, VMH, KEGG or MetaCyc, so a group may be only a fragment of its pathway.

1. glutamate racemase, EC 5.1.1.3
   L-Glutamate → D-Glutamate  (cytosol)

2. UDP-N-acetylmuramoyl-L-alanine:D-glutamate ligase(ADP-forming), EC 6.3.2.9
   D-Glutamate + ATP + UDP-N-acetylmuramoyl-L-alanine → UDP-N-acetylmuramoyl-L-alanyl-D-glutamate + H+ + ADP + Phosphate  (cytosol)

3. UDP-N-acetylmuramate:L-alanine ligase (ADP-forming), EC 6.3.2.8
   UDP-MurNAc + ATP + L-Alanine → Phosphate + ADP + UDP-N-acetylmuramoyl-L-alanine + H+  (cytosol)

Subsystem: D-Glutamine and D-glutamate metabolism